Fructose and mannose metabolism in an organism or community that the file does not name
Subsystem of M11_S154.asm1 (Gibbons-Lab/2023_cdiff_venturelli), a genome-scale metabolic model of an organism or community that the file does not name. It holds 10 reactions and 10 genes.
The model file names no subsystems; reactions are grouped by the subsystem or pathway that their identifiers have in BiGG, VMH, KEGG or MetaCyc, so a group may be only a fragment of its pathway.

1. A6PAG
   ATP + D-Galactose -> ADP + D-Galactose 6-phosphate + H+  (cytosol)
   Genes: M11_S154_k141_133_53

2. A6PAG2
   ATP + Beta D-Galactose -> ADP + D-Galactose 6-phosphate + H+  (cytosol)
   Genes: M11_S154_k141_133_53

3. ABFPT2
   ATP + Beta-D-fructose -> ADP + D-Fructose 6-phosphate + H+  (cytosol)

4. CD6P
   CTP + D-Fructose 6-phosphate -> CDP + D-Fructose 1,6-bisphosphate + H+  (cytosol)
   Genes: M11_S154_k141_160_17 or M11_S154_k141_49_65

5. ID6P
   D-Fructose 6-phosphate + ITP -> D-Fructose 1,6-bisphosphate + H+ + IDP  (cytosol)
   Genes: M11_S154_k141_160_17 or M11_S154_k141_49_65

6. UTP:D-fructose-6-phosphate 1-phosphotransferase EC:2.7.1.11
   D-Fructose 6-phosphate + UTP -> D-Fructose 1,6-bisphosphate + H+ + UDP  (cytosol)
   Genes: M11_S154_k141_160_17 or M11_S154_k141_49_65

7. DGAK
   Alpha D-glucose -> D-Fructose  (cytosol)
   Genes: M11_S154_k141_99_161

8. D Fructose 1 phosphate D glyceraldehyde 3 phosphate lyase, EC 4.1.2.13
   D-Fructose 1-phosphate <-> Dihydroxyacetone phosphate + D-Glyceraldehyde  (cytosol)
   Genes: M11_S154_k141_122_61 or M11_S154_k141_49_39

9. Mannose 1 phosphate guanylyltransferase, EC 2.7.7.13
   GTP + H+ + D-Mannose 1-phosphate -> GDP-D-mannose + Diphosphate  (cytosol)
   Genes: M11_S154_k141_132_8

10. D sorbitol dehydrogenase  D fructose producing, EC 1.1.1.14, 1.1.1.15
   Nicotinamide adenine dinucleotide + D-Sorbitol -> D-Fructose + H+ + Nicotinamide adenine dinucleotide - reduced  (cytosol)
   Genes: M11_S154_k141_122_8 or M11_S154_k141_39_236 or M11_S154_k141_39_37

Genes: M11_S154_k141_133_53, M11_S154_k141_160_17, M11_S154_k141_49_65, M11_S154_k141_99_161, M11_S154_k141_122_61, M11_S154_k141_49_39, M11_S154_k141_132_8, M11_S154_k141_122_8, M11_S154_k141_39_236, M11_S154_k141_39_37